One subsystem of SRR9219977.asm1 (Gibbons-Lab/2021_microbiome_course_data), a genome-scale metabolic model of an organism or community that the file does not name: 3 reactions and 2 genes.
The model file names no subsystems; reactions are grouped by the subsystem or pathway that their identifiers have in BiGG, VMH, KEGG or MetaCyc, so a group may be only a fragment of its pathway.

1. UDP-N-acetylglucosamine diphosphorylase
   N-Acetyl-D-glucosamine 1-phosphate + UTP + H+ => Diphosphate + UDP-N-acetyl-D-glucosamine  (cytosol)
   Genes: k141_114_358

2. UDP-N-acetylglucosamine 1-carboxyvinyltransferase
   Phosphoenolpyruvate + UDP-N-acetyl-D-glucosamine => Phosphate + UDP-N-acetyl-3-O-(1-carboxyvinyl)-D-glucosamine  (cytosol)
   Genes: k141_448_312

3. UDP-N-acetylglucosamine-N-acetylmuramyl-(pentapeptide)pyrophosphoryl-undecaprenol N-acetylglucosamine transferase
   Undecaprenyl-diphospho-N-acetylmuramoyl-L-alanyl-gamma-D-glutamyl-L-lysyl-D-alanyl-D-alanine + UDP-N-acetyl-D-glucosamine <=> Undecaprenyl-diphospho-N-acetylmuramoyl-(N-acetylglucosamine)-L-alanyl-gamma-D-glutamyl-L-lysyl-D-alanyl-D-alanine + UDP + H+  (cytosol)

Subsystem: Cell Wall/Membrane/Envelope Metabolism